Cholesterol degradation in an organism or community that the file does not name
Subsystem of SRR9274674.asm1 (Gibbons-Lab/2021_microbiome_course_data), a genome-scale metabolic model of an organism or community that the file does not name. It holds 29 reactions and 2 genes.
The model file names no subsystems; reactions are grouped by the subsystem or pathway that their identifiers have in BiGG, VMH, KEGG or MetaCyc, so a group may be only a fragment of its pathway.

reaction | equation | compartment | EC | gene rule | PMID
CHOL1: MNXR19104 | Chsterol c + NAD+ => Cholest-4-en-3-one + H+ + NADH | cytosol | - | k141_57_4 | -
CYP1: MNXR19061 | Cholest-4-en-3-one + NADH + O2 => H+ + H2O + 26-Hydroxycholest-4-en-3-one + NAD+ | cytosol | - | - | -
CYP2 | 26-Hydroxycholest-4-en-3-one + NAD+ => H+ + NADH + 26-Oxocholest-4-en-3-one | cytosol | - | - | -
CYP3 | H+ + NADH + O2 + 26-Oxocholest-4-en-3-one => 26-Carboxycholest-4-en-3-one + H2O + NAD+ | cytosol | - | - | -
FADD17: MNXR86378 | ATP + 26-Carboxycholest-4-en-3-one + CoA + 3 H+ => ADP + CoA-cholest-4-en-3-one C8 side chain + Phosphate | cytosol | - | - | -
FADE281: MNXR87732 | CoA-cholest-4-en-3-one C8 side chain + FAD => CoA-24-ene-cholest-4-en-3-one C8 side chain + FADH2 | cytosol | - | - | -
ECHA191 | CoA-24-ene-cholest-4-en-3-one C8 side chain + H2O <=> CoA-24-hydroxy-cholest-4-en-3-one C8 side chain | cytosol | - | - | -
FADB2 | CoA-24-hydroxy-cholest-4-en-3-one C8 side chain + NAD+ => H+ + NADH + CoA-24-one-cholest-4-en-3-one C8 side chain | cytosol | - | - | -
FADE51: MNXR76950 | CoA + CoA-24-one-cholest-4-en-3-one C8 side chain => CoA-cholest-4-en-3-one C5 side chain + Propanoyl-CoA | cytosol | - | - | -
CHOLCOA: MNXR87732 | CoA-cholest-4-en-3-one C5 side chain + FAD => CoA-22-ene-cholest-4-en-3-one C5 side chain + FADH2 | cytosol | - | - | -
ECHA192 | CoA-22-ene-cholest-4-en-3-one C5 side chain + H2O <=> CoA-22-hydroxy-cholest-4-en-3-one C5 side chain | cytosol | - | - | -
FADB3 | CoA-22-hydroxy-cholest-4-en-3-one C5 side chain + NAD+ => H+ + NADH + CoA-22-one-cholest-4-en-3-one C5 side chain | cytosol | - | - | -
FADE52: MNXR22325 | CoA + CoA-22-one-cholest-4-en-3-one C5 side chain => Acetyl-CoA + CoA-cholest-4-en-3-one C3 side chain | cytosol | - | - | -
FADE282: MNXR87738 | CoA-cholest-4-en-3-one C3 side chain + FAD + H+ => CoA-20-ene-cholest-4-en-3-one C5 side chain + FADH2 | cytosol | - | - | -
ECHA193 | CoA-20-ene-cholest-4-en-3-one C5 side chain + H2O <=> CoA-20-hydroxy-cholest-4-en-3-one C5 side chain | cytosol | - | - | -
PRCOA1: MNXR76960 | CoA-20-hydroxy-cholest-4-en-3-one C5 side chain => Androst-4-ene-3,17-dione + 4 H+ + Propanoyl-CoA | cytosol | - | - | -
KSTD: MNXR85993 | Androst-4-ene-3,17-dione + NAD+ => Androsta-1,4-diene-3,17-dione + H+ + NADH | cytosol | - | - | -
KSH: R09860 | Androsta-1,4-diene-3,17-dione + H+ + NADH + O2 => 9alpha-Hydroxyandrosta-1,4-diene-3,17-dione + H2O + NAD+ | cytosol | - | - | -
3HSA: MNXR19078 | 9alpha-Hydroxyandrosta-1,4-diene-3,17-dione => Secophenol | cytosol | - | - | -
HSA: MNXR75761 | Secophenol + Reduced FMN + O2 => 3,4-Dihydroxy-9,10-secoandrosta-1,3,5(10)-triene-9,17-dione + FMN C17H19N4O9P + H2O | cytosol | - | - | -
HSAC: R04597 | 3,4-Dihydroxy-9,10-secoandrosta-1,3,5(10)-triene-9,17-dione + O2 => 9,10-disecoandrosta-1(10),2-dien-4-oate | cytosol | - | - | -
HDAD: MNXR76953 | 9,10-disecoandrosta-1(10),2-dien-4-oate + H2O => (2Z,4Z)-2-Hydroxyhexa-2,4-dienoic acid + 3-[(3aS,4S,7aS)-7a-Methyl-1,5-dioxo-octahydro-1H-inden-4-yl]propanoic acid | cytosol | - | - | -
HSAE: R09960 | H2O + (2Z,4Z)-2-Hydroxyhexa-2,4-dienoic acid => 4-Hydroxy-2-oxohexanoic acid + H+ | cytosol | - | - | -
FADD3: MNXR22341 | ATP + CoA + 3 H+ + 3-[(3aS,4S,7aS)-7a-Methyl-1,5-dioxo-octahydro-1H-inden-4-yl]propanoic acid => AMP + 3-[(3aS,4S,7aS)-7a-Methyl-1,5-dioxo-octahydro-1H-inden-4-yl]propanoyl-CoA; + Diphosphate | cytosol | - | k141_419_18 | -
HIPB | H+ + 3-[(3aS,4S,7aS)-7a-Methyl-1,5-dioxo-octahydro-1H-inden-4-yl]propanoyl-CoA; + NADH => 5-hydroxy-3-[(3aS,4S,5R,7aS)-7a-methyl-1,5-dioxo-octahydro-1H-inden-4-yl]propanoyl-CoA + NAD+ | cytosol | - | - | -
FADE30: MNXR87739 | 5-hydroxy-3-[(3aS,4S,5R,7aS)-7a-methyl-1,5-dioxo-octahydro-1H-inden-4-yl]propanoyl-CoA + FAD => FADH2 + (2E)-3-[(3aS,4S,5R,7aS)-5-hydroxy-7a-methyl-1-oxo-octahydro-1H-inden-4-yl]prop-2-enoyl-CoA | cytosol | - | - | -
ECHA20: MNXR84970 | H2O + (2E)-3-[(3aS,4S,5R,7aS)-5-hydroxy-7a-methyl-1-oxo-octahydro-1H-inden-4-yl]prop-2-enoyl-CoA => 3-[(3aS,4S,5R,7aS)-5-hydroxy-7a-methyl-1-oxo-octahydro-1H-inden-4-yl]-3-hydroxypropanoyl-CoA | cytosol | - | - | -
CHCD: MNXR22345 | 3-[(3aS,4S,5R,7aS)-5-hydroxy-7a-methyl-1-oxo-octahydro-1H-inden-4-yl]-3-hydroxypropanoyl-CoA + NAD+ => H+ + 3-[(3aS,4S,5R,7aS)-5-hydroxy-7a-methyl-1-oxo-octahydro-1H-inden-4-yl]-3-oxopropanoyl-CoA + NADH | cytosol | - | - | -
HIAA | H2O + 3-[(3aS,4S,5R,7aS)-5-hydroxy-7a-methyl-1-oxo-octahydro-1H-inden-4-yl]-3-oxopropanoyl-CoA => Acetyl-CoA + 3-[(3aS,4S,5R,7aS)-5-hydroxy-7a-methyl-1-oxo-octahydro-1H-indene-4-carboxylate | cytosol | - | - | -